One subsystem of Rpom_02 (C-CoMP-STC/rpom-fba), a genome-scale metabolic model of an organism or community that the file does not name: 3 reactions.
The model file names no subsystems; reactions are grouped by the subsystem or pathway that their identifiers have in BiGG, VMH, KEGG or MetaCyc, so a group may be only a fragment of its pathway.

reaction | equation | compartment | EC | gene rule | PMID
rxn02969 | 4-chlorocatechol + oxygen => 3-chloro-cis,cis-muconate + 2 H+ | cytosol | 1.13.11.- | - | -
2-Chloro-2,5-dihydro-5-oxofuran-2-acetate lyase (decyclizing) | (2R)-2-chloro-2,5-dihydro-5-oxofuran-2-acetate <=> 3-chloro-cis,cis-muconate + H+ | cytosol | 5.5.1.7 | - | -
rxn06711 | (2R)-2-chloro-2,5-dihydro-5-oxofuran-2-acetate => cis-dienelactone + chloride + H+ | cytosol | - | - | -

Subsystem: 4-chlorocatechol degradation